One subsystem of AGORA2 Bacillus cereus BGSC 6E1, a genome-scale metabolic model of Bacillus cereus BGSC 6E1, version 2.01: 21 reactions and 46 genes.

- 2 Acetyl-CoA <=> Acetoacetyl-CoA + CoA in the cytosol. Acetyl Coenzyme A C-Acetyltransferase (EC 2.3.1.9), encoded by BCERE0004_RS26130 or (BCERE0004_RS17495 or BCERE0004_RS24565 or BCERE0004_RS19520) or (BCERE0004_RS17495 or BCERE0004_RS24565 or WP_000552083.1 or WP_000047981.1 or WP_001077984.1 or WP_001206335.1 or BCERE0004_RS19520). Rhea 21039; KEGG R00238; MetaNetX MNXR95194.
- 2-aminomuconate(2-) + H2O + H+ + NADPH => 2-oxoadipate(2-) + NADP+ + Ammonium in the cytosol. 2-Aminomuconate Reductase (EC 1.5.1.-), encoded by WP_000259550.1. KEGG R01938; MetaNetX MNXR95807.
- chorismate + L-glutamine => anthranilate + L-glutamate + H+ + Pyruvate in the cytosol. anthranilate synthase (EC 4.1.3.27), encoded by 526970.3.2423_1.peg or 526970.3.2424_2.peg. MetaNetX MNXR32743.
- anthranilate + 5-Phospho-alpha-D-ribose 1-diphosphate => Diphosphate + N-(5-Phospho-D-ribosyl)anthranilate in the cytosol. anthranilate phosphoribosyltransferase (EC 2.4.2.18), encoded by 526970.3.2425_5.peg. MetaNetX MNXR68365.
- N-(5-Phospho-D-ribosyl)anthranilate <=> 1-(2-Carboxyphenylamino)-1-deoxy-D-ribulose 5-phosphate in the cytosol. phosphoribosylanthranilate isomerase (EC 5.3.1.24), encoded by 526970.3.2427_6.peg. MetaNetX MNXR4422.
- 1-(2-Carboxyphenylamino)-1-deoxy-D-ribulose 5-phosphate + H+ => C-(3-Indolyl)-glycerol 3-phosphate + CO2 + H2O in the cytosol. indole-3-glycerol-phosphate synthase (EC 4.1.1.48), encoded by 526970.3.2426_9.peg. MetaNetX MNXR3091.
- C-(3-Indolyl)-glycerol 3-phosphate + L-serine => Glyceraldehyde 3-phosphate + H2O + L-tryptophan in the cytosol. tryptophan synthase (indoleglycerol phosphate) (EC 4.2.1.20), encoded by 526970.3.2428_11.peg or 526970.3.2429_10.peg. MetaNetX MNXR7565.
- C-(3-Indolyl)-glycerol 3-phosphate <=> Glyceraldehyde 3-phosphate + Indole in the cytosol. (1S,2R)-1-C-(indol-3-yl)glycerol 3-phosphate (EC 4.2.1.20), encoded by (BCERE0004_RS05960 and BCERE0004_RS05955) or BCERE0004_RS21750. MetaNetX MNXR9546.
- Indole + L-serine => H2O + L-tryptophan in the cytosol. tryptophan synthase (indole) (EC 4.2.1.122, 4.2.1.20), encoded by (BCERE0004_RS05955 and BCERE0004_RS05960) or BCERE0004_RS21750.
- O2 + L-tryptophan => CO2 + H2O + Indole-3-acetamide in the cytosol. Tryptophan 2-monooxygenase (EC 1.13.12.3), encoded by BCERE0004_RS09545 or BCERE0004_RS09085. MetaNetX MNXR7538.
- O2 + L-tryptophan => N-formyl-L-kynurenine in the cytosol. L-Tryptophan:Oxygen 2, 3-Oxidoreductase (Decyclizing) (EC 1.13.11.11, 1.13.11.52), encoded by (WP_000661967.1 or BCERE0004_RS13360) or (BCERE0004_RS13360 or WP_000661967.1). KEGG R00678; MetaNetX MNXR104944.
- N-formyl-L-kynurenine + H2O => L-kynurenine + Formate + H+ in the cytosol. N-Formyl-L-Kynurenine Amidohydrolase (EC 3.5.1.9), encoded by (BCERE0004_RS01860 or BCERE0004_RS13355) or WP_000858063.1. Rhea 13012; KEGG R01959; MetaNetX MNXR99596.
- chorismate + Ammonium => anthranilate + H2O + H+ + Pyruvate in the cytosol. anthranilate synthase 2 (EC 4.1.3.27), encoded by (BCERE0004_RS05930 and BCERE0004_RS05935) or BCERE0004_RS11090. MetaNetX MNXR81688.
- 5-(beta-Formylethyl)-4,6-dihydroxypicolinate + H2O + NADP+ <=> 5-(beta-Carboxyethyl)-4,6-dihydroxypicolinate + 2 H+ + NADPH in the cytosol. 5-(2-Formylethyl)-4,6-dihydroxypicolinate: NADP+ Oxidoreductase, encoded by WP_000414849.1 or BCERE0004_RS11470 or WP_001290629.1 or BCERE0004_RS18360.
- 5-(beta-Formylethyl)-4,6-dihydroxypicolinate + H2O + NAD+ <=> 5-(beta-Carboxyethyl)-4,6-dihydroxypicolinate + 2 H+ + NADH in the cytosol. 5-(2-Formylethyl)-4,6-dihydroxypicolinate: NAD+ Oxidoreductase, encoded by WP_001290629.1 or BCERE0004_RS18360 or BCERE0004_RS11470 or WP_000414849.1.
- H2O + 3-hydroxy-L-kynurenine => 3-hydroxyanthranilate + L-alanine in the cytosol. 3-Hydroxy-L-Kynurenine Hydrolase (EC 3.7.1.3), encoded by BCERE0004_RS13350 or WP_000276269.1. Rhea 25146; KEGG R02668; MetaNetX MNXR100656.
- 3-hydroxyanthranilate + O2 => cis,cis-2-amino-3-(3-oxoprop-1-enyl)but-2-enedioate + H+ in the cytosol. 3-Hydroxyanthranilate 3, 4-Dioxygenase (EC 1.13.11.6), encoded by (WP_000047734.1 or BCERE0004_RS09800) or (WP_000047734.1 or BCERE0004_RS09800). Rhea 17956; KEGG R02665; MetaNetX MNXR94889.
- cis,cis-2-amino-3-(3-oxoprop-1-enyl)but-2-enedioate + H+ => 2-aminomuconate 6-semialdehyde(1-) + CO2 in the cytosol. Picolinic Acid Decarboxylase (EC 4.1.1.45), encoded by WP_000108802.1. Rhea 16560; KEGG R04323; MetaNetX MNXR102410.
- cis,cis-2-amino-3-(3-oxoprop-1-enyl)but-2-enedioate => H2O + H+ + quinolinate(2-) in the cytosol. Quinolinate Synthase (Eukaryotic), encoded by BCERE0004_RS09800 or WP_000047734.1. Rhea 25150; KEGG R04293; MetaNetX MNXR103396.
- 2 3-hydroxyanthranilate + 4 O2 => Cinnavalininate + 2 Hydrogen peroxide + 4 H+ + 2 superoxide in the cytosol. Catalase (EC 1.11.1.6), encoded by WP_001069157.1 or WP_000504377.1 or WP_000500345.1 or BCERE0004_RS14760 or BCERE0004_RS04000 or BCERE0004_RS05525. KEGG R02670.
- 5-Methyltetrahydrofolate + Serotonin <=> 5-Methoxytryptamine + H+ + 5,6,7,8-Tetrahydrofolate in the cytosol. serotonin O-methyltransferase, encoded by BCERE0004_RS05800 or WP_000444380.1.

Subsystem: Tryptophan metabolism